2015_03_23_model (marichards/methanococcus), a genome-scale metabolic model of an organism or community that the file does not name: subsystems with one or two reactions
The model file names no subsystems; reactions are grouped by the subsystem or pathway that their identifiers have in BiGG, VMH, KEGG or MetaCyc, so a group may be only a fragment of its pathway.

- H + 4-Carboxymuconolactone => 3-oxoadipate-enol-lactone + CO2 in the cytosol. 4-Carboxymuconolactone carboxy-lyase (EC 4.1.1.44), encoded by mmp0807 or mmp0486.
Subsystem: Benzoate degradation

- L-Lysine <=> L-beta-Lysine in the cytosol. L-Lysine 2,3-aminomutase (EC 5.4.3.2), encoded by mmp0861.
- 2-Oxo-6-aminocaproate => H + H2O + delta1-Piperideine-2-carboxylate in the cytosol. 6-Amino-2-oxohexanoate cyclation, no gene assigned.
Subsystem: Lysine degradation

- H2O + ATP + Selenide <=> 2 H + Phosphate + AMP + Selenophosphate in the cytosol. ATP:selenide, water phosphotransferase (EC 2.7.9.3), encoded by mmp1723.
Subsystem: Selenocompound metabolism

- H2O + GTP => H + Formate + 7_8-Dihydroneopterin_3'-triphosphate in the cytosol. GTP 7,8-8,9-dihydrolase (EC 3.5.4.16), encoded by mmp0034.
- H + Farnesylfarnesylgeraniol + 1-4-Dihydroxy-2-naphthoate => CO2 + PPi + 2-Demethylmenaquinol_8 in the cytosol. 1,4-dihydroxy-2-naphthoate octaprenyltransferase (EC 2.5.1.74), no gene assigned.
Subsystem: superpathway of chorismate metabolism

- L-Alanine <=> D-Alanine in the cytosol. L-Alanine racemase (EC 5.1.1.1), encoded by mmp1512.
- ATP + 2 D-Alanine => H + Phosphate + ADP + Ala-Ala in the cytosol. D-AlanineD-Alanine ligase (ADP-forming) (EC 6.3.2.4), no gene assigned.
Subsystem: D-Alanine metabolism

- NAD + Glycerol <=> H + NADH + D-Glyceraldehyde in the cytosol. Glycerol:NAD+ oxidoreductase (EC 1.1.1.1, 1.1.1.2, 1.1.1.21, 1.1.1.72), encoded by mmp0802.
- ATP + Glycerol => ADP + Glycerol-3-phosphate in the cytosol. ATP:glycerol 3-phosphotransferase (EC 2.7.1.30), no gene assigned.
Subsystem: Glycerolipid metabolism

- H + CoA + ATP + Acetoacetate => PPi + AMP + Acetoacetyl-CoA in the cytosol. Acetoacetate:CoA ligase (AMP-forming) (EC 6.2.1.16), encoded by mmp0566.
Subsystem: Butanoate metabolism

- D-fructose-6-phosphate + Glyceraldehyde3-phosphate <=> D-Xylulose5-phosphate + D-Erythrose4-phosphate in the cytosol. D-Fructose 6-phosphate:D-glyceraldehyde-3-phosphate glycolaldehyde (EC 2.2.1.1), encoded by mmp1113 or mmp1115.
Subsystem: Carbon fixation in photosynthetic organisms

- H + CoA + ATP + Octadecanoate (n-C18:0) => PPi + AMP + Stearyl CoA n C180CoA C39H66N7O17P3S in the cytosol. fatty-acid--CoA ligase (octadecanoate) (EC 6.2.1.3), encoded by mmp0566.
- H + CoA + ATP + Myristic_acid => PPi + AMP + Myristoyl-CoA in the cytosol. fatty-acid--CoA ligase (tetradecanoate) (EC 6.2.1.3), encoded by mmp0566.
Subsystem: long-chain fatty acid activation

- UTP + Glucose-1-phosphate <=> PPi + UDP-glucose in the cytosol. UTP:alpha-D-glucose-1-phosphate uridylyltransferase (EC 2.7.7.9), encoded by mmp1091.
- H2O + 2 NAD + UDP-glucose <=> 3 H + 2 NADH + UDPglucuronate in the cytosol. UDPglucose:NAD+ oxidoreductase (EC 1.1.1.22), encoded by mmp0706.
Subsystem: Pentose and glucuronate interconversions

- Formate + ATP + GAR => H + Phosphate + ADP + N-Formyl-GAR in the cytosol. glycinamide ribonucleotide transformylase (EC 2.1.2.-), encoded by mmp0123.
Subsystem: superpathway of purine nucleotides de novo biosynthesis II

- L-Fuculose1-phosphate <=> Glycerone-phosphate + L-Lactaldehyde in the cytosol. L-Fuculose-1-phosphate lactaldehyde-lyase (EC 4.1.2.17), encoded by mmp1187.
- D-mannose-6-phosphate <=> D-Mannose1-phosphate in the cytosol. D-Mannose 6-phosphate 1,6-phosphomutase (EC 5.4.2.8), encoded by mmp1372 or mmp1077.
Subsystem: Fructose and mannose metabolism

- H + CoA + ATP + Palmitate => PPi + AMP + Palmitoyl-CoA in the cytosol. Palmitate:CoA ligase (AMP-forming) (EC 6.2.1.3), encoded by mmp0566.
- CO2 + CoA + Acetoacetyl-ACP => H + Acetyl-CoA + Malonyl-acyl-carrierprotein- in the cytosol. beta-ketoacyl-ACP synthase (2) (EC 2.3.1.180), encoded by mmp1211.
Subsystem: Fatty acid biosynthesis

- Acetyl-CoA + H2O + Acetoacetyl-CoA => H + CoA + HMG-CoA in the cytosol. (S)-3-Hydroxy-3-methylglutaryl-CoA acetoacetyl-CoA-lyase (EC 2.3.3.10, 4.1.3.5), encoded by mmp1211.
Subsystem: Synthesis and degradation of ketone bodies

- UDP-glucose <=> UDP-galactose in the cytosol. UDPglucose 4-epimerase (EC 5.1.3.2), encoded by mmp1090.
Subsystem: Galactose metabolism

- 2-Oxoglutarate + L-Phenylalanine <=> L-Glutamate + Phenylpyruvate in the cytosol. L-Phenylalanine:2-oxoglutarate aminotransferase (EC 2.6.1.1, 2.6.1.9, 2.6.1.5, 2.6.1.57, 2.6.1.58), encoded by mmp1072 or (mmp1216 and mmp1527).
- CoA + NAD + Acetaldehyde <=> H + Acetyl-CoA + NADH in the cytosol. acetaldehyde:NAD+ oxidoreductase (CoA-acetylating) (EC 1.2.1.10), encoded by mmp1423.
Subsystem: Phenylalanine metabolism

- 2-Oxoglutarate + dTDP-4-amino-4_6-dideoxy-D-glucose <=> L-Glutamate + dTDP-4-oxo-6-deoxy-D-glucose in the cytosol. dTDP-4-amino-4,6-dideoxy-D-glucose:2-oxoglutarate aminotransferase (EC 2.6.1.33), encoded by mmp0351.
Subsystem: Polyketide sugar unit biosynthesis

- UDP-N-acetylglucosamine + Undecaprenylphosphate <=> UMP + Undecaprenyl_diphospho_N-acetyl-glucosamine in the cytosol. UDP-N-acetylglucosamine:undecaprenylphosphate N-acetylglucosamine -1-phosphate transferase (EC 2.7.8.33), encoded by mmp1423.
Subsystem: enterobacterial common antigen biosynthesis

- Isopentenyldiphosphate + Farnesyldiphosphate => PPi + trans_trans_cis-Geranylgeranyl_diphosphate in the cytosol. Farnesyl diphosphate:Isopentenyl diphosphate farnesyl transferase (EC 2.5.1.-), encoded by mmp1345.
Subsystem: rubber biosynthesis

- Fumarate + FADH2 => Succinate + FAD in the cytosol. Succinate:(acceptor) oxidoreductase (EC 1.3.99.1), encoded by mmp1277 and mmp1067.
Subsystem: Carbon fixation pathways in prokaryotes

- H2O + PPi => 2 H + 2 Phosphate in the cytosol. Pyrophosphate phosphohydrolase (EC 3.6.1.1), encoded by mmp0219.
Subsystem: (aminomethyl)phosphonate degradation

- CO2 + Aminoacetone <=> H + L-2-Amino-acetoacetate in the cytosol. L-2-amino-3-oxobutanoate decarboxylation (spontaneous), no gene assigned.
Subsystem: aminopropanol phosphate biosynthesis II

- 2-Aminoadipate_6-semialdehyde => H + H2O + delta1-Piperideine-6-L-carboxylate in the cytosol. 2-Aminoadipate 6-semialdehyde (EC 1.4.1.18), no gene assigned.
Subsystem: Tropane, piperidine and pyridine alkaloid biosynthesis

- 4 H + Sulfite + 3 NADPH => 3 H2O + 3 NADP + H2S in the cytosol. hydrogen-sulfide:NADP+ oxidoreductase (EC 1.8.1.2, 1.8.2.2), encoded by mmp0078.
Subsystem: Sulfur metabolism

- H + ATP + Octadecanoate (n-C18:0) + ACP => PPi + AMP + Octadecanoyl-ACP in the cytosol. acyl-[acyl-carrier-protein] synthetase  (n-C18:0) (EC 6.2.1.20), no gene assigned.
Subsystem: heptadecane biosynthesis

- L-Aspartate4-semialdehyde + Pyruvate => H + 2 H2O + Dihydrodipicolinate in the cytosol. L-Aspartate-4-semialdehyde hydro-lyase (adding pyruvate and (EC 4.2.1.52), encoded by mmp0576.
Subsystem: L-lysine biosynthesis I

- CoA + NAD + 3MOP => CO2 + NADH + 2-Methylbutyryl-CoA in the cytosol. (S)-3-methyl-2-oxopentanoate:NAD+ 2-oxidoreductase (EC 1.2.1.25), encoded by mmp1259.
Subsystem: L-isoleucine degradation I

- CoA + NAD + 4MOP => CO2 + NADH + Isovaleryl-CoA in the cytosol. 4-Methyl-2-oxopentanoate:NAD+ oxidoreductase (EC 1.2.1.25), no gene assigned.
Subsystem: L-leucine degradation I

- ADP-L-glycero-D-manno-heptose + kdo2-lipid_a => ADP + heptosyl-kdo2-lipidA in the cytosol. heptosyltransferase I (LPS core synthesis) (EC 2.4.1.-), no gene assigned.
- ADP-L-glycero-D-manno-heptose + heptosyl-kdo2-lipidA => ADP + heptosyl-heptosyl-kdo2-lipidA in the cytosol. heptosyltransferase II (LPS core synthesis) (EC 2.4.1.-), no gene assigned.
Subsystem: Lipid A-core biosynthesis (E. coli K-12)

- 2-Oxoglutarate + O2 + Taurine => CO2 + Sulfite + Succinate + Aminoacetaldehyde in the cytosol. Taurine, 2-oxoglutarate:O2 oxidoreductase (sulfite-forming) (EC 1.14.11.17), no gene assigned.
- ADP + Acetylphosphate => H + Acetate + ATP in the cytosol. ATP:acetate phosphotransferase (EC 2.7.2.1, 2.7.2.15), no gene assigned.
Subsystem: Taurine and hypotaurine metabolism

- H + NADH + Glycerone-phosphate => NAD + Glycerol-3-phosphate in the cytosol. sn-Glycerol-3-phosphate:NAD+ 2-oxidoreductase (EC 1.1.1.8, 1.1.1.94, 1.1.1.261), no gene assigned.
Subsystem: Glycerophospholipid metabolism

- D-Ribulose5-phosphate => D-Arabinose5-phosphate in the cytosol. D-Arabinose-5-phosphate ketol-isomerase (EC 5.3.1.13), encoded by mmp1016.
Subsystem: superpathway of (Kdo)2-lipid A biosynthesis

- H + L-Aspartate => CO2 + beta-Alanine in the cytosol. L-Aspartate 1-carboxy-lyase (EC 4.1.1.11, 4.1.1.15), no gene assigned.
- ATP + Pantoate + beta-Alanine => PPi + AMP + PAN in the cytosol. (R)-Pantoate:beta-alanine ligase (AMP-forming) (EC 6.3.2.1), encoded by mmp0087.
Subsystem: beta-Alanine metabolism

- Isopentenyldiphosphate + Geranylgeranyl_diphosphate => PPi + All trans Pentaprenyl diphosphate C25H41O7P2 in the cytosol. GGTT (EC 2.5.1.81), encoded by mmp0045.
Subsystem: ophiobolin F biosynthesis

- 2 Acetyl-CoA => CoA + Acetoacetyl-CoA in the cytosol. Acetyl-CoA:acetyl-CoA C-acetyltransferase (EC 2.3.1.16, 2.3.1.9), encoded by mmp1212.
Subsystem: Fatty Acid Degradation

- 0.246697 L-Arginine + 0.00309647 CoA + 0.127801 L-Methionine + 35.5403 H2O + 0.427934 L-Alanine + 0.211073 L-Threonine + 0.00309647 NADP + 0.00309647 Mg + 0.00309647 NAD + 0.00309647 Riboflavin + 40.1102 ATP + 0.200831 L-Aspartate + 0.50987 Glycine + 0.285438 L-Lysine + 0.179456 L-Serine + 0.00309647 Siroheme + 0.00309647 Fe2 + 0.0841036 CTP + 0.135407 GTP + 0.00309647 Putrescine + 0.00309647 Spermidine + 0.219088 L-Glutamate + 0.219088 L-Glutamine + 0.0214393 dATP + 0.0761465 L-Cysteine + 0.0214393 TTP + 0.375389 L-Leucine + 0.00309647 K + 0.00309647 S-Adenosyl-L-methionine + Protein_biosynthesis + 0.0908319 UTP + 0.120677 L-Tyrosine + DNA_replication + 0.00309647 Co2 + 0.200831 L-Asparagine + 0.0030965 H4MPT + 0.0030965 CoM + 0.00309647 FAD + 0.0472019 L-Tryptophan + 0.0106076 dCTP + 0.00309647 Pyridoxal_phosphate + 0.184355 L-Proline + 0.00309647 TPP + 0.0030965 HTP + 0.0030965 Methanofuran + RNA_transcription + 0.241799 L-Isoleucine + 0.154519 L-Phenylalanine + 0.0106076 dGTP + 0.0792636 L-Histidine + 0.00309647 Cl- + 0.352233 L-Valine + 0.00309647 2-Demethylmenaquinone_8 + 0.00309647 fe3 + 0.00309647 GSH + 0.00309647 Ca2 + 0.00309647 5-Methyltetrahydrofolate + 0.00309647 Tetrahydrofolate + 0.00309647 Calomide + 0.00309647 ACP + 0.00309647 10-Formyltetrahydrofolate + 0.00309647 Heme + 0.0030965 Factor_430 => 40 H + 39.9969 Phosphate + 40 ADP + 0.484612 PPi + 0.00309647 Dimethylbenzimidazole + 0.00309647 apo-ACP + Biomass + 0.00309647 Cobinamide in the cytosol. GramNegativeBiomass auto biomass, no gene assigned.
Subsystem: Exchange

- ADP + (2R,3S,4R,5R)-2,3,4,5,6-pentahydroxyhexanal <=> D-glucose-6-phosphate + AMP in the cytosol. ADP:D-glucose 6-phosphotransferase (EC 2.7.1.147), encoded by mmp1296.
Subsystem: glycolysis V (Pyrococcus)

- H + Formate => CO2 + H2 in the cytosol. Formate-hydrogen lyase, encoded by mmp1298.
Subsystem: mixed acid fermentation

- H + H2O + L-Glutamate + tetrahydrodipicolinate <=> 2-Oxoglutarate + LL-2_6-Diaminopimelate in the cytosol. LL-2,6-diaminoheptanedioate:2-Oxoglutarate aminotransferase (EC 4.2.1.-), encoded by mmp1527.
Subsystem: Biosynthesis of unsaturated fatty acids

- H + NADPH + 2-Aceto-2-hydroxybutanoate <=> NADP + 2_3-Dihydroxy-3-methylvalerate in the cytosol. ketol-acid reductoisomerase (2-Acetolactate) (EC 1.1.1.86), encoded by mmp0654.
Subsystem: superpathway of branched chain amino acid biosynthesis

- H [cytosol] + Phosphate [cytosol] + ADP [cytosol] + 4 Na [extracellular space] <=> H2O [cytosol] + ATP [cytosol] + 4 Na [cytosol]. ATP synthase:Sodium utilizing (EC 3.6.1.15, 3.6.1.3, 3.6.1.5), encoded by mmp1038 and mmp1039 and mmp1040 and mmp1041 and mmp1042 and mmp1043 and mmp1044 and mmp1045 and mmp1046.
Subsystem: Transport, extracellular

- H + L-Tyrosine => CO2 + Tyramine in the cytosol. L-Tyrosine carboxylase (EC 4.1.1.25, 4.1.1.28), encoded by mmp0131.
Subsystem: Tyrosine metabolism